starch biosynthesis in an organism or community that the file does not name
Subsystem of 4_gapfilling_aucome (AuReMe/MeneVal), a genome-scale metabolic model of an organism or community that the file does not name. It holds 6 reactions and 7 genes.

1. Glucose-1-phosphate adenylyltransferase
   H+ + ATP + α-D-glucopyranose 1-phosphate → ADP-α-D-glucose + diphosphate  (cytosol)
   Genes: (c4217) or (c2278)

2. Glycogen synthase
   ADP-α-D-glucose + a (1→4)-α-D-glucan ⇌ ADP + a (1→4)-α-D-glucan  (cytosol)
   Genes: c4216

3. 1,4-alpha-glucan branching enzyme
   a (1→4)-α-D-glucan → a (1,6)-α-D-glucosyl-(1,4)-α-glucan  (cytosol)
   Genes: c4219

4. Phosphoglucomutase
   α-D-glucopyranose 1-phosphate ⇌ D-glucopyranose 6-phosphate  (cytosol)
   Genes: (c0775) or (c3932)

5. Glucose-6-phosphate isomerase
   D-glucopyranose 6-phosphate ⇌ β-D-fructofuranose 6-phosphate  (cytosol)
   Genes: c4991

6. 1,4-alpha-glucan branching enzyme
   α-amylose → amylopectin  (cytosol)
   Genes: c4219

Genes: c4217, c2278, c4216, c4991, c0775, c3932, c4219